One subsystem of bin_126 (David-Lee86/min-com-choc), a genome-scale metabolic model of an organism or community that the file does not name: 4 reactions and 3 genes.

reaction | equation | compartment | EC | gene rule | PMID
5'-deoxyadenosine nuclosidase | 5'-deoxyadenosine + H2O => 5-deoxy-D-ribose + adenine | cytosol | - | bin_126_contig2_305938_306462_- | -
RXN-21317 | ATP + 5-deoxy-D-ribose => ADP + 5-deoxy-α-D-ribose 1-phosphate + H+ | cytosol | - | - | -
RXN-21315 | 5-deoxy-α-D-ribose 1-phosphate <=> 5-deoxy-D-ribulose 1-phosphate | cytosol | - | (bin_126_contig5_104351_104827_+) or (bin_126_contig5_104884_105447_+) | -
RXN-21316 | 5-deoxy-D-ribulose 1-phosphate <=> glycerone phosphate + acetaldehyde | cytosol | - | - | -

Subsystem: 5'-deoxyadenosine degradation II